One subsystem of Citrus_clementina_SEED_model (dengxiao01/model_contorl), a genome-scale metabolic model of Citrus x clementina: 14 reactions and 5 genes.
The model file names no subsystems; reactions are grouped by the subsystem or pathway that their identifiers have in BiGG, VMH, KEGG or MetaCyc, so a group may be only a fragment of its pathway.

1. Tetrahydrofolate:L-glutamate gamma-ligase (ADP-forming), EC 6.3.2.17
   ATP + L-Glutamate + Tetrahydrofolate -> ADP + Phosphate + H+ + THF-L-glutamate  (cytosol_0)
   Genes: Ciclev10004610m or Ciclev10031375m

2. Tetrahydrofolate:L-glutamate gamma-ligase (ADP-forming), EC 6.3.2.17
   ATP + L-Glutamate + Tetrahydrofolate -> ADP + Phosphate + H+ + THF-L-glutamate  (mitochondria_0)
   Genes: Ciclev10004610m or Ciclev10031375m

3. chorismate:L-glutamine aminotransferase, EC 2.6.1.85
   L-Glutamine + Chorismate <-> L-Glutamate + ADC  (stroma_0)
   Genes: Ciclev10030655m or Ciclev10030655m

4. Tetrahydrofolate:L-glutamate gamma-ligase (ADP-forming), EC 6.3.2.17
   ATP + L-Glutamate + Tetrahydrofolate -> ADP + Phosphate + H+ + THF-L-glutamate  (stroma_0)
   Genes: Ciclev10004610m or Ciclev10031375m

5. aminodeoxychorismate lyase d0, EC 4.1.3.38
   ADC -> Pyruvate + H+ + ABEE  (stroma_0)
   Genes: Ciclev10008593m

6. ATP 2 amino 4 hydroxy 6 hydroxymethyl 7 8 dihydropteridine 6 pyrophosphotransferase m0, EC 2.7.6.3
   ATP + 6-hydroxymethyl dihydropterin -> AMP + H+ + 2-Amino-4-hydroxy-6-hydroxymethyl-7-8-dihydropteridinediphosphate  (mitochondria_0)
   Genes: unknown gene

7. 2 amino 4 hydroxy 6 hydroxymethyl 7 8 dihydropteridine diphosphate 4 aminobenzoate 2 amino 4 hydroxydihydropteridine 6 methenyltransferase m0, EC 2.5.1.15
   ABEE + 2-Amino-4-hydroxy-6-hydroxymethyl-7-8-dihydropteridinediphosphate -> PPi + H+ + Dihydropteroate  (mitochondria_0)
   Genes: unknown gene

8. 7,8-dihydrofolate synthetase, EC 6.3.2.12, 6.3.2.17
   ATP + L-Glutamate + Dihydropteroate -> ADP + Phosphate + H+ + Dihydrofolate  (mitochondria_0)
   Genes: unknown gene

9. 2 amino 4 hydroxy 6 D erythro 1 2 3 trihydroxypropyl 7 8 dihydropteridine glycolaldehyde lyase, EC 4.1.2.25
   Dihydroneopterin <-> Glycolaldehyde + 6-hydroxymethyl dihydropterin  (cytosol_0)
   Genes: unknown gene

10. ATP 2 amino 4 hydroxy 6 hydroxymethyl 7 8 dihydropteridine 6 pyrophosphotransferase, EC 2.7.6.3
   ATP + 6-hydroxymethyl dihydropterin -> AMP + H+ + 2-Amino-4-hydroxy-6-hydroxymethyl-7-8-dihydropteridinediphosphate  (cytosol_0)
   Genes: unknown gene

11. 2 amino 4 hydroxy 6 hydroxymethyl 7 8 dihydropteridine diphosphate 4 aminobenzoate 2 amino 4 hydroxydihydropteridine 6 methenyltransferase, EC 2.5.1.15
   ABEE + 2-Amino-4-hydroxy-6-hydroxymethyl-7-8-dihydropteridinediphosphate -> PPi + H+ + Dihydropteroate  (cytosol_0)
   Genes: unknown gene

12. Dihydroneopterin monophosphate dephosphorylase, EC 3.6.1.-
   Phosphate + Dihydroneopterin <-> H2O + Dihydroneopterin phosphate  (cytosol_0)
   Genes: unknown gene

13. Dihydroneopterin triphosphate pyrophosphatase, EC 3.6.1.-, 3.6.1.67
   H2O + 7,8-Dihydroneopterin 3'-triphosphate -> PPi + 2 H+ + Dihydroneopterin phosphate  (cytosol_0)
   Genes: Ciclev10033020m

14. aminodeoxychorismate lyase, EC 4.1.3.38
   ADC -> Pyruvate + H+ + ABEE  (cytosol_0)
   Genes: Ciclev10008593m

Subsystem: Folate biosynthesis